Microcystis_aeruginosa_NIES-843_net_KBase_model (jackmeersman/ComputationalBiologyResearch): Tryptophan metabolism
Organism: Microcystis aeruginosa
5 reactions and 2 genes.
The model file names no subsystems; reactions are grouped by the subsystem or pathway that their identifiers have in BiGG, VMH, KEGG or MetaCyc, so a group may be only a fragment of its pathway.

1. 5-Hydroxykynurenamine decarboxy-lyase (rxn03360_c0), EC 4.1.1.28
   CO2 + 5-Hydroxykynurenamine <-> H+ + 5-Hydroxykynurenine  (cytosol_0)
   Genes: kb|g.1551.peg.2703

2. L-Tryptophan decarboxy-lyase (rxn00484_c0), EC 4.1.1.105, 4.1.1.28
   L-Tryptophan + H+ -> CO2 + Tryptamine  (cytosol_0)
   Genes: kb|g.1551.peg.2703

3. rxn03366 (rxn03366_c0), EC 1.2.1.-
   H2O + NADP + 5-(2'-Formylethyl)-4,6-dihydroxypicolinate <-> NADPH + 2 H+ + 5-(2'-Carboxyethyl)-4,6-dihydroxypicolinate  (cytosol_0)
   Genes: kb|g.1551.peg.5653

4. rxn03365 (rxn03365_c0), EC 1.2.1.-
   H2O + NAD + 5-(2'-Formylethyl)-4,6-dihydroxypicolinate <-> NADH + 2 H+ + 5-(2'-Carboxyethyl)-4,6-dihydroxypicolinate  (cytosol_0)
   Genes: kb|g.1551.peg.5653

5. 5-Hydroxy-L-tryptophan decarboxy-lyase (rxn01948_c0), EC 4.1.1.28
   H+ + 5-Hydroxy-L-tryptophan <-> CO2 + Serotonin  (cytosol_0)
   Genes: kb|g.1551.peg.2703